Organism: Dialister succinatiphilus YIT 11850
Category: Metabolite Pathway / Metabolic
Propagated by homology from SMP0653493

Description:
The metabolism of 1-Acyl-sn-glycero-3-phosphoethanolamine compounds represents a tightly coordinated sequence of biosynthetic and degradative processes that connect lipid metabolism with central carbon pathways such as glycolysis. The pathway typically begins with the formation of glycerol 3-phosphate, generated through the NADPH-dependent reduction of dihydroxyacetone phosphate (DHAP) by glycerol-3-phosphate dehydrogenase, linking the lipid pathway to glycolytic intermediates. This glycerol 3-phosphate then serves as a foundational scaffold for phospholipid biosynthesis. In the first acylation step, glycerol-3-phosphate acyltransferase transfers an acyl group from a corresponding acyl-CoA (such as lauroyl-, myristoyl-, or palmitoyl-CoA) to the sn-1 position, producing a lysophosphatidic acid (LysoPA) species. A second acyl chain, typically unsaturated, is added at the sn-2 position by 1-acylglycerol-3-phosphate O-acyltransferase, forming a fully acylated phosphatidic acid (PA). This PA is then activated by CDP-diglyceride synthetase using cytidine triphosphate (CTP) to yield CDP-diacylglycerol (CDP-DG), a key intermediate in the biosynthesis of phospholipids. Through the action of phosphatidylserine synthase, L-serine is incorporated to form phosphatidylserine (PS), which is subsequently decarboxylated by phosphatidylserine decarboxylase to produce phosphatidylethanolamine (PE). This PE can then undergo N-acylation of its ethanolamine headgroup, catalyzed by phospholipase A1, which transfers an additional acyl group (often saturated) from an acyl-CoA to form 1-Acyl-sn-glycero-3-phosphoethanolamine (N-acyl-PE). At this point, the N-acyl-PE molecule may function as a membrane-associated signaling or structural lipid. However, it can also be routed back into central metabolism. Glycerophosphoryl diester phosphodiesterase hydrolyzes the compound to yield 1-acyl-sn-glycerol 3-phosphate, ethanolamine, and a proton. The liberated ethanolamine is further catabolized by ethanolamine ammonia-lyase, which converts it into acetaldehyde and ammonia. Acetaldehyde is then oxidized by acetaldehyde dehydrogenase in the presence of NAD⁺ and Coenzyme A to form acetyl-CoA, a core metabolic intermediate that feeds directly into the TCA cycle or glycolysis via the acetyl-CoA.

Pathway: 1-Acyl-sn-glycero-3-phosphoglycerol (N-C12:0) metabolism (SMP0701404)